Peptidoglycan biosynthesis in Cyanobium gracile (strain ATCC 27147 / PCC 6307)
Subsystem of Path2Models BMID000000142603, a genome-scale metabolic model of Cyanobium gracile (strain ATCC 27147 / PCC 6307). It holds 14 reactions and 10 genes.
The model assigns no subsystems; reactions are grouped by the KEGG pathway of their KEGG reaction, so a group may be only a fragment of its pathway. Arrows are two-way because the pipeline did not curate directions.

1. UDP-N-acetylmuramoyl-L-alanyl-D-glutamyl-meso-2,6-diaminoheptanedioate:D-alanyl-D-alanine ligase(ADP-forming) (MNXR5251_i), EC 6.3.2.10, 6.3.2.15
   H(+) + UDP-N-acetylmuramoyl-L-alanyl-D-glutamyl-6-carboxy-L-lysyl-D-alanyl-D-alanine + ADP + phosphate <-> UDP-N-acetylmuramoyl-L-alanyl-D-gamma-glutamyl-meso-2,6-diaminoheptanedioate(4-) + ATP + D-alanyl-D-alanine  (intracellular)
   Genes: Cyagr_0354

2. D-alanine:D-alanine ligase (ADP-forming) (MNXR614_i), EC 6.3.2.4
   H(+) + D-alanyl-D-alanine + ADP + phosphate <-> 2 D-alanine zwitterion + ATP  (intracellular)
   Genes: Cyagr_1349

3. UDP-N-acetylmuramoyl-L-alanyl-D-glutamyl-L-lysine:alanyl-D-alanine ligase (ADP-forming) (MNXR56012_i), EC 6.3.2.10
   H(+) + ADP + UDP-N-acetyl-alpha-D-muramoyl-L-alanyl-gamma-D-glutamyl-L-lysyl-D-alanyl-D-alanine + phosphate <-> ATP + D-alanyl-D-alanine + UDP-N-acetylmuramoyl-L-alanyl-D-gamma-glutamyl-L-lysine(3-)  (intracellular)
   Genes: Cyagr_0354

4. UDP-N-acetylmuramoyl-L-alanyl-D-glutamate:(L)-meso-2,6-diaminoheptanedioate gamma-ligase (ADP-forming) (MNXR5186_i), EC 6.3.2.13
   H(+) + UDP-N-acetylmuramoyl-L-alanyl-D-gamma-glutamyl-meso-2,6-diaminoheptanedioate(4-) + ADP + phosphate <-> ATP + meso-2,6-diaminopimelic acid dizwitterion + UDP-N-acetylmuramoyl-L-alanyl-D-glutamate(4-)  (intracellular)
   Genes: Cyagr_1323

5. UDP-N-acetylmuramoyl-L-alanine:D-glutamate ligase(ADP-forming) (MNXR5205_i), EC 6.3.2.9
   H(+) + ADP + phosphate + UDP-N-acetylmuramoyl-L-alanyl-D-glutamate(4-) <-> UDP-N-acetylmuramoyl-L-alaninate(3-) + ATP + D-glutamate  (intracellular)
   Genes: Cyagr_3141

6. UDP-N-acetylmuramate:L-alanine ligase (ADP-forming) (MNXR55986_i), EC 6.3.2.8
   H(+) + UDP-N-acetylmuramoyl-L-alaninate(3-) + ADP + phosphate <-> ATP + L-alanine zwitterion + UDP-N-acetyl-alpha-D-muramate  (intracellular)
   Genes: Cyagr_2333

7. UDP-N-acetylmuramate:NADP+ oxidoreductase (MNXR56251_i), EC 1.1.1.158
   H(+) + NADH(2-) + UDP-N-acetyl-3-O-(1-carboxylatovinyl)-alpha-D-glucosamine <-> UDP-N-acetyl-alpha-D-muramate + NAD(+)  (intracellular)
   Genes: Cyagr_2334

8. UDP-N-acetylmuramate:NADP+ oxidoreductase (MNXR55988_i), EC 1.1.1.158
   H(+) + UDP-N-acetyl-3-O-(1-carboxylatovinyl)-alpha-D-glucosamine + NADPH <-> NADP(+) + UDP-N-acetyl-alpha-D-muramate  (intracellular)
   Genes: Cyagr_2334

9. undecaprenyl-diphosphate phosphohydrolase (MNXR56541_i), EC 3.6.1.27
   H2O + Undecaprenyl diphosphate <-> H(+) + ditrans,octacis-undecaprenyl phosphate + phosphate  (intracellular)
   Genes: Cyagr_2966

10. UDPMurAc(oyl-L-Ala-D-gamma-Glu-L-Lys-D-Ala-D-Ala):undecaprenyl-phosphate phospho-N-acetylmuramoyl-pentapeptide-transferase (MNXR59903_i), EC 2.7.8.13
   undecaprenyldiphosphonato-N-acetylmuramoyl-L-alanyl-D-gamma-glutamyl-L-lysyl-D-alanyl-D-alanine + UMP(2-) <-> UDP-N-acetyl-alpha-D-muramoyl-L-alanyl-gamma-D-glutamyl-L-lysyl-D-alanyl-D-alanine + ditrans,octacis-undecaprenyl phosphate  (intracellular)
   Genes: Cyagr_2407

11. UDP-N-acetylmuramoyl-L-alanyl-gamma-D-glutamyl-meso-2,6-diaminopimeloyl-D-alanyl-D-alanine:undecaprenyl-phosphate phospho-N-acetylmuramoyl-pentapeptide-transferase (MNXR36199_i), EC 2.7.8.13
   UDP-N-acetylmuramoyl-L-alanyl-D-glutamyl-6-carboxy-L-lysyl-D-alanyl-D-alanine + ditrans,octacis-undecaprenyl phosphate <-> N-acetylmuramoyl-L-alanyl-D-glutamyl-meso-2,6-diaminopimelyl-D-alanyl-D-alanine-diphosphoundecaprenol + UMP(2-)  (intracellular)
   Genes: Cyagr_2407

12. UDP-N-acetyl-D-glucosamine:undecaprenyl-diphospho-N-acetylmuramoyl-L-alanyl-gamma-D-glutamyl-meso-2,6-diaminopimeloyl-D-alanyl-D-alanine 4-beta-N-acetylglucosaminlytransferase (MNXR55985_i), EC 2.4.1.227
   H(+) + N-acetylmuramoyl-L-alanyl-D-glutamyl-meso-2,6-diaminopimelyl-D-alanyl-D-alanine-diphosphoundecaprenyl-N-acetylglucosamine + UDP <-> N-acetylmuramoyl-L-alanyl-D-glutamyl-meso-2,6-diaminopimelyl-D-alanyl-D-alanine-diphosphoundecaprenol + UDP-N-acetyl-alpha-D-glucosamine(2-)  (intracellular)
   Genes: Cyagr_2770

13. Phosphoenolpyruvate:UDP-N-acetyl-D-glucosamine 1-carboxyvinyl-transferase (MNXR55980_i), EC 2.5.1.7
   UDP-N-acetyl-alpha-D-glucosamine(2-) + phosphoenolpyruvate <-> UDP-N-acetyl-3-O-(1-carboxylatovinyl)-alpha-D-glucosamine + phosphate  (intracellular)
   Genes: Cyagr_1337

14. UDP-N-acetyl-D-glucosamine:N-acetyl-alpha-D-muramyl(oyl-L-Ala-gamma-D-Glu-L-Lys-D-Ala-D-Ala)-diphosphoundecaprenol 4-beta-N-acetylglucosaminlytransferase (MNXR55984_i), EC 2.4.1.227
   H(+) + undecaprenyldiphosphonato-N-acetyl-(N-acetylglucosaminyl)muramoyl-L-alanyl-gamma-D-glutamyl-L-lysyl-D-alanyl-D-alanine + UDP <-> undecaprenyldiphosphonato-N-acetylmuramoyl-L-alanyl-D-gamma-glutamyl-L-lysyl-D-alanyl-D-alanine + UDP-N-acetyl-alpha-D-glucosamine(2-)  (intracellular)
   Genes: Cyagr_2770